AGORA2 Paenisporosarcina sp HGH0030: NAD metabolism
Organism: Paenisporosarcina sp HGH0030
14 reactions and 12 genes.
Reactions are grouped by the subsystem they have in other AGORA2 strains.

- L-aspartate + H2O + O2 → Hydrogen peroxide + Ammonium + Oxaloacetate in the cytoplasm. L-aspartate oxidase (EC 1.4.3.16), encoded by HMPREF1210_RS12865.
- L-aspartate + Fumarate → H+ + Iminoaspartate + Succinate in the cytoplasm. L-aspartate oxidase (EC 1.4.3.16), no gene assigned.
- Dihydroxyacetone phosphate + Iminoaspartate → 2 H2O + phosphate + quinolinate(2-) in the cytoplasm. quinolinate synthase (EC 4.1.99.-), encoded by HMPREF1210_RS12875.
- 2 H+ + 5-Phospho-alpha-D-ribose 1-diphosphate + quinolinate(2-) → CO2 + Nicotinate D-ribonucleotide + Diphosphate in the cytoplasm. Nicotinate-Nucleotide Diphosphorylase (Carboxylating) (EC 2.4.2.19), encoded by HMPREF1210_RS12870.
- ATP + H+ + Nicotinate D-ribonucleotide → Deamino-NAD+ + Diphosphate in the cytoplasm. Nicotinate-Nucleotide Adenylyltransferase (EC 2.7.7.1, 2.7.7.18), encoded by HMPREF1210_RS01710.
- ATP + Deamino-NAD+ + Ammonium → AMP + H+ + NAD+ + Diphosphate in the cytoplasm. NAD synthase (nh3) (EC 6.3.1.5, 6.3.5.1), encoded by HMPREF1210_RS14435.
- 5,6-Dimethylbenzimidazole + Nicotinate D-ribonucleotide → N1-(5-Phospho-alpha-D-ribosyl)-5,6-dimethylbenzimidazole + H+ + Nicotinate in the cytoplasm. Nicotinate-nucleotide dimethylbenzimidazole phosphoribosyltransferase (EC 2.4.2.21), no gene assigned.
- H+ + Nicotinate + 5-Phospho-alpha-D-ribose 1-diphosphate → Nicotinate D-ribonucleotide + Diphosphate in the cytoplasm. NAPRTase (EC 2.4.2.11), encoded by HMPREF1210_RS14440.
- H2O + Nicotinate D-ribonucleotide → Nicotinate D-ribonucleoside + phosphate in the cytoplasm. Nicotinate D-Ribonucleotide Phosphohydrolase (EC 3.1.3.-, 3.1.3.5), encoded by HMPREF1210_RS07960 or HMPREF1210_RS08385 or HMPREF1210_RS15200 or HMPREF1210_RS07785.
- H+ + Nicotinate + alpha-D-Ribose 1-phosphate ⇌ Nicotinate D-ribonucleoside + phosphate in the cytoplasm. nucleotide phosphatase (EC 2.4.2.1), encoded by HMPREF1210_RS04020.
- L-aspartate + O2 → Hydrogen peroxide + H+ + Iminoaspartate in the cytoplasm. L-aspartate oxidase (EC 1.4.3.16), encoded by HMPREF1210_RS12865.
- ATP + NAD+ → ADP + H+ + NADP+ in the cytoplasm. NAD Kinase (EC 2.7.1.23), encoded by HMPREF1210_RS07300.
- dTTP + NAD+ → dTDP + H+ + NADP+ in the cytoplasm. NAD kinase (dTTP) (EC 2.7.1.23), encoded by HMPREF1210_RS07300.
- phosphate + N-Ribosylnicotinamide ⇌ H+ + Nicotinamide + alpha-D-Ribose 1-phosphate in the cytoplasm. Purine-Nucleoside Phosphorylase (EC 2.4.2.-, 2.4.2.1), encoded by HMPREF1210_RS04020.